GFM_TBepimetabat4208_SEED_model (celawson87/reverseEcology): genome-scale metabolic model of an organism or community that the file does not name
File TBepimetabat4208.xml in the GitHub repository celawson87/reverseEcology.

The model has 600 reactions, 769 metabolites and 341 genes. Metabolites by compartment: cytosol_0 671, extracellular_0 98.
The model file names no subsystems; reactions are grouped by the subsystem or pathway that their identifiers have in BiGG, VMH, KEGG or MetaCyc, so a group may be only a fragment of its pathway.

Subsystems (reactions, genes):
- Reactions with no subsystem: 181, 114
- Transport: 54, 43
- Exchange and demand reactions: 49, 0
- Purine metabolism: 30, 16
- Fatty acid biosynthesis: 24, 8
- Pyrimidine metabolism: 23, 21
- Glycine, serine and threonine metabolism: 13, 15
- Glycolysis / Gluconeogenesis: 12, 16
- Arginine and proline metabolism: 12, 13
- Histidine metabolism: 11, 13
- Phenylalanine, tyrosine and tryptophan biosynthesis: 11, 11
- Pantothenate and CoA biosynthesis: 11, 9
- Cysteine and methionine metabolism: 10, 9
- Pentose phosphate pathway: 10, 10
- Folate biosynthesis: 9, 5
- Nicotinate and nicotinamide metabolism: 9, 9
- Valine, leucine and isoleucine degradation: 8, 3
- Valine, leucine and isoleucine biosynthesis: 8, 6
- Citrate cycle (TCA cycle): 7, 6
- Lysine biosynthesis: 7, 6
- Fatty acid elongation: 6, 1
- Alanine, aspartate and glutamate metabolism: 5, 8
- Pyruvate metabolism: 5, 6
- Inositol phosphate metabolism: 5, 4
- Ubiquinone and other terpenoid-quinone biosynthesis: 4, 4
- Glycerophospholipid metabolism: 4, 2
- Peptidoglycan biosynthesis: 4, 2
- Vitamin B6 metabolism: 4, 4
- Amino sugar and nucleotide sugar metabolism: 3, 2
- Streptomycin biosynthesis: 3, 4
- Carotenoid biosynthesis: 3, 1
- Fructose and mannose metabolism: 3, 4
- Tryptophan metabolism: 3, 3
- Glyoxylate and dicarboxylate metabolism: 3, 3
- Pentose and glucuronate interconversions: 2, 2
- Phenylalanine metabolism: 2, 2
- Methane metabolism: 2, 2
- Galactose metabolism: 2, 2
- D-Glutamine and D-glutamate metabolism: 2, 2
- D-Alanine metabolism: 2, 2
- Riboflavin metabolism: 2, 1
- Terpenoid backbone biosynthesis: 2, 2
- beta-Alanine metabolism: 2, 2
- Glycerolipid metabolism: 2, 5
- One carbon pool by folate: 2, 1
- Porphyrin and chlorophyll metabolism: 2, 2
- Carbon fixation in photosynthetic organisms: 2, 2
- aerobic respiration I (cytochrome c): 2, 3
- Nitrogen metabolism: 2, 1
- pentose phosphate pathway (oxidative branch) I: 1, 1
- superpathway of chorismate metabolism: 1, 1
- Glutathione metabolism: 1, 3
- Tyrosine metabolism: 1, 1
- ATP biosynthesis: 1, 4
- sedoheptulose bisphosphate bypass: 1, 1
- Fatty Acid Degradation: 1, 1
- superpathway of histidine, purine, and pyrimidine biosynthesis: 1, 2
- Starch and sucrose metabolism: 1, 1
- Thiamine metabolism: 1, 1
- enterobacterial common antigen biosynthesis: 1, 1
- Carbon fixation pathways in prokaryotes: 1, 2
- (aminomethyl)phosphonate degradation: 1, 1
- aminopropanol phosphate biosynthesis II: 1, 0
- Tropane, piperidine and pyridine alkaloid biosynthesis: 1, 0
- Lysine degradation: 1, 0

Biomass reaction GramNegativeBiomass auto biomass: 0.010648 Dianteisoheptadecanoylphosphatidylglycerol + 0.00309647 FAD + 0.00309647 2-Demethylmenaquinone 8 + 0.241799 L-Isoleucine + 0.50987 Glycine + 0.010648 Diisoheptadecanoylphosphatidylethanolamine + 0.00309647 NADP + 0.427934 L-Alanine + Protein biosynthesis + 0.0761465 L-Cysteine + 0.010648 Diisoheptadecanoylphosphatidylglycerol + 0.00309647 Zn2+ + 0.0250106 core oligosaccharide lipid A + 35.5403 H2O + 0.127801 L-Methionine + 0.154519 L-Phenylalanine + 0.0160207 dGTP + 0.0250106 Peptidoglycan polymer (n subunits) + 0.120677 L-Tyrosine + 0.00309647 CoA + 0.010648 Dianteisoheptadecanoylphosphatidylethanolamine + 0.00309647 Siroheme + 0.135407 GTP + 0.00309647 Cl- + 0.00309647 5-Methyltetrahydrofolate + 0.184355 L-Proline + 0.0908319 UTP + 0.00309647 Tetrahydrofolate + 0.00309647 Cu2+ + 0.352233 L-Valine + 0.010648 Stearoylcardiolipin (B. subtilis) + 0.00309647 10-Formyltetrahydrofolate + 0.375389 L-Leucine + 0.00309647 Spermidine + 0.00309647 Mn2+ + 0.00309647 Mg + 0.200831 L-Aspartate + 0.211073 L-Threonine + 0.285438 L-Lysine + 0.00309647 Putrescine + 0.00309647 Sulfate + 0.010648 Phosphatidylglycerol dioctadecanoyl + 0.010648 Isoheptadecanoylcardiolipin (B. subtilis) + 0.0792636 L-Histidine + 0.0472019 L-Tryptophan + RNA transcription + 0.00309647 TPP + 0.200831 L-Asparagine + 0.0250106 Bactoprenyl diphosphate + 0.179456 L-Serine + 0.219088 L-Glutamine + DNA replication + 0.00309647 Riboflavin + 0.00309647 Ca2+ + 0.0160207 dCTP + 0.00309647 Fe2+ + 0.010648 Anteisoheptadecanoylcardiolipin (B. subtilis) + 0.00309647 GSH + 0.00309647 Pyridoxal phosphate + 0.00309647 NAD + 0.00309647 Calomide + 0.00309647 Menaquinone 8 + 0.0160207 TTP + 0.00309647 Co2+ + 0.00309647 K+ + 0.0160207 dATP + 0.00309647 Ubiquinone-8 + 40.1102 ATP + 0.00309647 fe3 + 0.00309647 ACP + 0.00309647 S-Adenosyl-L-methionine + 0.0841036 CTP + 0.010648 phosphatidylethanolamine dioctadecanoyl + 0.246697 L-Arginine + 0.00309647 Heme + 0.219088 L-Glutamate => 40 ADP + 0.0250106 Peptidoglycan polymer (n-1 subunits) + 0.00309647 Dimethylbenzimidazole + 40 H+ + 0.00309647 Cobinamide + 0.00309647 apo-ACP + Biomass + 0.484601 PPi + 39.9969 Phosphate